Transport [ce, erm] in Saccharomyces cerevisiae S288C
Subsystem of The Consensus Genome-Scale Metabolic Model of Yeast (vttresearch/Comp2GPR), a genome-scale metabolic model of Saccharomyces cerevisiae S288C. It holds 60 reactions and 3 genes.

reaction | equation | compartment | EC | gene rule | PMID
r_3869: 1-phosphatidyl-1D-myo-inositol (1-16:0, 2-16:1) transport, ER membrane-cell envelope | 1-phosphatidyl-1D-myo-inositol (1-16:0, 2-16:1) [endoplasmic reticulum membrane] <-> 1-phosphatidyl-1D-myo-inositol (1-16:0, 2-16:1) [cell envelope] | several | - | - | -
r_3870: 1-phosphatidyl-1D-myo-inositol (1-16:1, 2-16:1) transport, ER membrane-cell envelope | 1-phosphatidyl-1D-myo-inositol (1-16:1, 2-16:1) [endoplasmic reticulum membrane] <-> 1-phosphatidyl-1D-myo-inositol (1-16:1, 2-16:1) [cell envelope] | several | - | - | -
r_3871: 1-phosphatidyl-1D-myo-inositol (1-18:0, 2-16:1) transport, ER membrane-cell envelope | 1-phosphatidyl-1D-myo-inositol (1-18:0, 2-16:1) [endoplasmic reticulum membrane] <-> 1-phosphatidyl-1D-myo-inositol (1-18:0, 2-16:1) [cell envelope] | several | - | - | -
r_3872: 1-phosphatidyl-1D-myo-inositol (1-18:1, 2-16:1) transport, ER membrane-cell envelope | 1-phosphatidyl-1D-myo-inositol (1-18:1, 2-16:1) [endoplasmic reticulum membrane] <-> 1-phosphatidyl-1D-myo-inositol (1-18:1, 2-16:1) [cell envelope] | several | - | - | -
r_3873: 1-phosphatidyl-1D-myo-inositol (1-16:0, 2-18:1) transport, ER membrane-cell envelope | 1-phosphatidyl-1D-myo-inositol (1-16:0, 2-18:1) [endoplasmic reticulum membrane] <-> 1-phosphatidyl-1D-myo-inositol (1-16:0, 2-18:1) [cell envelope] | several | - | - | -
r_3874: 1-phosphatidyl-1D-myo-inositol (1-16:1, 2-18:1) transport, ER membrane-cell envelope | 1-phosphatidyl-1D-myo-inositol (1-16:1, 2-18:1) [endoplasmic reticulum membrane] <-> 1-phosphatidyl-1D-myo-inositol (1-16:1, 2-18:1) [cell envelope] | several | - | - | -
r_3875: 1-phosphatidyl-1D-myo-inositol (1-18:0, 2-18:1) transport, ER membrane-cell envelope | 1-phosphatidyl-1D-myo-inositol (1-18:0, 2-18:1) [endoplasmic reticulum membrane] <-> 1-phosphatidyl-1D-myo-inositol (1-18:0, 2-18:1) [cell envelope] | several | - | - | -
r_3876: 1-phosphatidyl-1D-myo-inositol (1-18:1, 2-18:1) transport, ER membrane-cell envelope | 1-phosphatidyl-1D-myo-inositol (1-18:1, 2-18:1) [endoplasmic reticulum membrane] <-> 1-phosphatidyl-1D-myo-inositol (1-18:1, 2-18:1) [cell envelope] | several | - | - | -
r_3877: phosphatidylcholine (1-16:0, 2-16:1) transport, ER membrane-cell envelope | phosphatidylcholine (1-16:0, 2-16:1) [endoplasmic reticulum membrane] <-> phosphatidylcholine (1-16:0, 2-16:1) [cell envelope] | several | - | - | -
r_3878: phosphatidylcholine (1-16:1, 2-16:1) transport, ER membrane-cell envelope | phosphatidylcholine (1-16:1, 2-16:1) [endoplasmic reticulum membrane] <-> phosphatidylcholine (1-16:1, 2-16:1) [cell envelope] | several | - | - | -
r_3879: phosphatidylcholine (1-18:0, 2-16:1) transport, ER membrane-cell envelope | phosphatidylcholine (1-18:0, 2-16:1) [endoplasmic reticulum membrane] <-> phosphatidylcholine (1-18:0, 2-16:1) [cell envelope] | several | - | - | -
r_3880: phosphatidylcholine (1-18:1, 2-16:1) transport, ER membrane-cell envelope | phosphatidylcholine (1-18:1, 2-16:1) [endoplasmic reticulum membrane] <-> phosphatidylcholine (1-18:1, 2-16:1) [cell envelope] | several | - | - | -
r_3881: phosphatidylcholine (1-16:0, 2-18:1) transport, ER membrane-cell envelope | phosphatidylcholine (1-16:0, 2-18:1) [endoplasmic reticulum membrane] <-> phosphatidylcholine (1-16:0, 2-18:1) [cell envelope] | several | - | - | -
r_3882: phosphatidylcholine (1-16:1, 2-18:1) transport, ER membrane-cell envelope | phosphatidylcholine (1-16:1, 2-18:1) [endoplasmic reticulum membrane] <-> phosphatidylcholine (1-16:1, 2-18:1) [cell envelope] | several | - | - | -
r_3883: phosphatidylcholine (1-18:0, 2-18:1) transport, ER membrane-cell envelope | phosphatidylcholine (1-18:0, 2-18:1) [endoplasmic reticulum membrane] <-> phosphatidylcholine (1-18:0, 2-18:1) [cell envelope] | several | - | - | -
r_3884: phosphatidylcholine (1-18:1, 2-18:1) transport, ER membrane-cell envelope | phosphatidylcholine (1-18:1, 2-18:1) [endoplasmic reticulum membrane] <-> phosphatidylcholine (1-18:1, 2-18:1) [cell envelope] | several | - | - | -
r_3885: phosphatidylethanolamine (1-16:0, 2-16:1) transport, ER membrane-cell envelope | phosphatidylethanolamine (1-16:0, 2-16:1) [endoplasmic reticulum membrane] <-> phosphatidylethanolamine (1-16:0, 2-16:1) [cell envelope] | several | - | CDC50 and DRS2 | -
r_3886: phosphatidylethanolamine (1-16:1, 2-16:1) transport, ER membrane-cell envelope | phosphatidylethanolamine (1-16:1, 2-16:1) [endoplasmic reticulum membrane] <-> phosphatidylethanolamine (1-16:1, 2-16:1) [cell envelope] | several | - | CDC50 and DRS2 | -
r_3887: phosphatidylethanolamine (1-18:0, 2-16:1) transport, ER membrane-cell envelope | phosphatidylethanolamine (1-18:0, 2-16:1) [endoplasmic reticulum membrane] <-> phosphatidylethanolamine (1-18:0, 2-16:1) [cell envelope] | several | - | CDC50 and DRS2 | -
r_3888: phosphatidylethanolamine (1-18:1, 2-16:1) transport, ER membrane-cell envelope | phosphatidylethanolamine (1-18:1, 2-16:1) [endoplasmic reticulum membrane] <-> phosphatidylethanolamine (1-18:1, 2-16:1) [cell envelope] | several | - | CDC50 and DRS2 | -
r_3889: phosphatidylethanolamine (1-16:0, 2-18:1) transport, ER membrane-cell envelope | phosphatidylethanolamine (1-16:0, 2-18:1) [endoplasmic reticulum membrane] <-> phosphatidylethanolamine (1-16:0, 2-18:1) [cell envelope] | several | - | CDC50 and DRS2 | -
r_3890: phosphatidylethanolamine (1-16:1, 2-18:1) transport, ER membrane-cell envelope | phosphatidylethanolamine (1-16:1, 2-18:1) [endoplasmic reticulum membrane] <-> phosphatidylethanolamine (1-16:1, 2-18:1) [cell envelope] | several | - | CDC50 and DRS2 | -
r_3891: phosphatidylethanolamine (1-18:0, 2-18:1) transport, ER membrane-cell envelope | phosphatidylethanolamine (1-18:0, 2-18:1) [endoplasmic reticulum membrane] <-> phosphatidylethanolamine (1-18:0, 2-18:1) [cell envelope] | several | - | CDC50 and DRS2 | -
r_3892: phosphatidylethanolamine (1-18:1, 2-18:1) transport, ER membrane-cell envelope | phosphatidylethanolamine (1-18:1, 2-18:1) [endoplasmic reticulum membrane] <-> phosphatidylethanolamine (1-18:1, 2-18:1) [cell envelope] | several | - | CDC50 and DRS2 | -
r_3893: phosphatidyl-L-serine (1-16:0, 2-16:1) transport, ER membrane-cell envelope | phosphatidyl-L-serine (1-16:0, 2-16:1) [endoplasmic reticulum membrane] <-> phosphatidyl-L-serine (1-16:0, 2-16:1) [cell envelope] | several | - | NEO1 | -
r_3894: phosphatidyl-L-serine (1-16:1, 2-16:1) transport, ER membrane-cell envelope | phosphatidyl-L-serine (1-16:1, 2-16:1) [endoplasmic reticulum membrane] <-> phosphatidyl-L-serine (1-16:1, 2-16:1) [cell envelope] | several | - | NEO1 | -
r_3895: phosphatidyl-L-serine (1-18:0, 2-16:1) transport, ER membrane-cell envelope | phosphatidyl-L-serine (1-18:0, 2-16:1) [endoplasmic reticulum membrane] <-> phosphatidyl-L-serine (1-18:0, 2-16:1) [cell envelope] | several | - | NEO1 | -
r_3896: phosphatidyl-L-serine (1-18:1, 2-16:1) transport, ER membrane-cell envelope | phosphatidyl-L-serine (1-18:1, 2-16:1) [endoplasmic reticulum membrane] <-> phosphatidyl-L-serine (1-18:1, 2-16:1) [cell envelope] | several | - | NEO1 | -
r_3897: phosphatidyl-L-serine (1-16:0, 2-18:1) transport, ER membrane-cell envelope | phosphatidyl-L-serine (1-16:0, 2-18:1) [endoplasmic reticulum membrane] <-> phosphatidyl-L-serine (1-16:0, 2-18:1) [cell envelope] | several | - | NEO1 | -
r_3898: phosphatidyl-L-serine (1-16:1, 2-18:1) transport, ER membrane-cell envelope | phosphatidyl-L-serine (1-16:1, 2-18:1) [endoplasmic reticulum membrane] <-> phosphatidyl-L-serine (1-16:1, 2-18:1) [cell envelope] | several | - | NEO1 | -
r_3899: phosphatidyl-L-serine (1-18:0, 2-18:1) transport, ER membrane-cell envelope | phosphatidyl-L-serine (1-18:0, 2-18:1) [endoplasmic reticulum membrane] <-> phosphatidyl-L-serine (1-18:0, 2-18:1) [cell envelope] | several | - | NEO1 | -
r_3900: phosphatidyl-L-serine (1-18:1, 2-18:1) transport, ER membrane-cell envelope | phosphatidyl-L-serine (1-18:1, 2-18:1) [endoplasmic reticulum membrane] <-> phosphatidyl-L-serine (1-18:1, 2-18:1) [cell envelope] | several | - | NEO1 | -
r_3901: lignoceric acid transport, cell envelope-ER membrane | lignoceric acid [cell envelope] <-> lignoceric acid [endoplasmic reticulum membrane] | several | - | - | -
r_3902: cerotic acid transport, cell envelope-ER membrane | cerotic acid [cell envelope] <-> cerotic acid [endoplasmic reticulum membrane] | several | - | - | -
r_3903: phosphatidate (1-16:0, 2-16:1) transport, cell envelope-ER membrane | phosphatidate (1-16:0, 2-16:1) [cell envelope] <-> phosphatidate (1-16:0, 2-16:1) [endoplasmic reticulum membrane] | several | - | - | -
r_3904: phosphatidate (1-16:1, 2-16:1) transport, cell envelope-ER membrane | phosphatidate (1-16:1, 2-16:1) [cell envelope] <-> phosphatidate (1-16:1, 2-16:1) [endoplasmic reticulum membrane] | several | - | - | -
r_3905: phosphatidate (1-18:0, 2-16:1) transport, cell envelope-ER membrane | phosphatidate (1-18:0, 2-16:1) [cell envelope] <-> phosphatidate (1-18:0, 2-16:1) [endoplasmic reticulum membrane] | several | - | - | -
r_3906: phosphatidate (1-18:1, 2-16:1) transport, cell envelope-ER membrane | phosphatidate (1-18:1, 2-16:1) [cell envelope] <-> phosphatidate (1-18:1, 2-16:1) [endoplasmic reticulum membrane] | several | - | - | -
r_3907: phosphatidate (1-16:0, 2-18:1) transport, cell envelope-ER membrane | phosphatidate (1-16:0, 2-18:1) [cell envelope] <-> phosphatidate (1-16:0, 2-18:1) [endoplasmic reticulum membrane] | several | - | - | -
r_3908: phosphatidate (1-16:1, 2-18:1) transport, cell envelope-ER membrane | phosphatidate (1-16:1, 2-18:1) [cell envelope] <-> phosphatidate (1-16:1, 2-18:1) [endoplasmic reticulum membrane] | several | - | - | -
r_3909: phosphatidate (1-18:0, 2-18:1) transport, cell envelope-ER membrane | phosphatidate (1-18:0, 2-18:1) [cell envelope] <-> phosphatidate (1-18:0, 2-18:1) [endoplasmic reticulum membrane] | several | - | - | -
r_3910: phosphatidate (1-18:1, 2-18:1) transport, cell envelope-ER membrane | phosphatidate (1-18:1, 2-18:1) [cell envelope] <-> phosphatidate (1-18:1, 2-18:1) [endoplasmic reticulum membrane] | several | - | - | -
r_3911: 1-phosphatidyl-1D-myo-inositol 4-phosphate (1-16:0, 2-16:1) transport, cell envelope-ER membrane | 1-phosphatidyl-1D-myo-inositol 4-phosphate (1-16:0, 2-16:1) [cell envelope] <-> 1-phosphatidyl-1D-myo-inositol 4-phosphate (1-16:0, 2-16:1) [endoplasmic reticulum membrane] | several | - | - | -
r_3912: 1-phosphatidyl-1D-myo-inositol 4-phosphate (1-16:1, 2-16:1) transport, cell envelope-ER membrane | 1-phosphatidyl-1D-myo-inositol 4-phosphate (1-16:1, 2-16:1) [cell envelope] <-> 1-phosphatidyl-1D-myo-inositol 4-phosphate (1-16:1, 2-16:1) [endoplasmic reticulum membrane] | several | - | - | -
r_3913: 1-phosphatidyl-1D-myo-inositol 4-phosphate (1-18:0, 2-16:1) transport, cell envelope-ER membrane | 1-phosphatidyl-1D-myo-inositol 4-phosphate (1-18:0, 2-16:1) [cell envelope] <-> 1-phosphatidyl-1D-myo-inositol 4-phosphate (1-18:0, 2-16:1) [endoplasmic reticulum membrane] | several | - | - | -
r_3914: 1-phosphatidyl-1D-myo-inositol 4-phosphate (1-18:1, 2-16:1) transport, cell envelope-ER membrane | 1-phosphatidyl-1D-myo-inositol 4-phosphate (1-18:1, 2-16:1) [cell envelope] <-> 1-phosphatidyl-1D-myo-inositol 4-phosphate (1-18:1, 2-16:1) [endoplasmic reticulum membrane] | several | - | - | -
r_3915: 1-phosphatidyl-1D-myo-inositol 4-phosphate (1-16:0, 2-18:1) transport, cell envelope-ER membrane | 1-phosphatidyl-1D-myo-inositol 4-phosphate (1-16:0, 2-18:1) [cell envelope] <-> 1-phosphatidyl-1D-myo-inositol 4-phosphate (1-16:0, 2-18:1) [endoplasmic reticulum membrane] | several | - | - | -
r_3916: 1-phosphatidyl-1D-myo-inositol 4-phosphate (1-16:1, 2-18:1) transport, cell envelope-ER membrane | 1-phosphatidyl-1D-myo-inositol 4-phosphate (1-16:1, 2-18:1) [cell envelope] <-> 1-phosphatidyl-1D-myo-inositol 4-phosphate (1-16:1, 2-18:1) [endoplasmic reticulum membrane] | several | - | - | -
r_3917: 1-phosphatidyl-1D-myo-inositol 4-phosphate (1-18:0, 2-18:1) transport, cell envelope-ER membrane | 1-phosphatidyl-1D-myo-inositol 4-phosphate (1-18:0, 2-18:1) [cell envelope] <-> 1-phosphatidyl-1D-myo-inositol 4-phosphate (1-18:0, 2-18:1) [endoplasmic reticulum membrane] | several | - | - | -
r_3918: 1-phosphatidyl-1D-myo-inositol 4-phosphate (1-18:1, 2-18:1) transport, cell envelope-ER membrane | 1-phosphatidyl-1D-myo-inositol 4-phosphate (1-18:1, 2-18:1) [cell envelope] <-> 1-phosphatidyl-1D-myo-inositol 4-phosphate (1-18:1, 2-18:1) [endoplasmic reticulum membrane] | several | - | - | -
r_3919: 1-phosphatidyl-1D-myo-inositol 4,5-bisphosphate (1-16:0, 2-16:1) transport, cell envelope-ER membrane | 1-phosphatidyl-1D-myo-inositol 4,5-bisphosphate (1-16:0, 2-16:1) [cell envelope] <-> 1-phosphatidyl-1D-myo-inositol 4,5-bisphosphate (1-16:0, 2-16:1) [endoplasmic reticulum membrane] | several | - | - | -
r_3920: 1-phosphatidyl-1D-myo-inositol 4,5-bisphosphate (1-16:1, 2-16:1) transport, cell envelope-ER membrane | 1-phosphatidyl-1D-myo-inositol 4,5-bisphosphate (1-16:1, 2-16:1) [cell envelope] <-> 1-phosphatidyl-1D-myo-inositol 4,5-bisphosphate (1-16:1, 2-16:1) [endoplasmic reticulum membrane] | several | - | - | -
r_3921: 1-phosphatidyl-1D-myo-inositol 4,5-bisphosphate (1-18:0, 2-16:1) transport, cell envelope-ER membrane | 1-phosphatidyl-1D-myo-inositol 4,5-bisphosphate (1-18:0, 2-16:1) [cell envelope] <-> 1-phosphatidyl-1D-myo-inositol 4,5-bisphosphate (1-18:0, 2-16:1) [endoplasmic reticulum membrane] | several | - | - | -
r_3922: 1-phosphatidyl-1D-myo-inositol 4,5-bisphosphate (1-18:1, 2-16:1) transport, cell envelope-ER membrane | 1-phosphatidyl-1D-myo-inositol 4,5-bisphosphate (1-18:1, 2-16:1) [cell envelope] <-> 1-phosphatidyl-1D-myo-inositol 4,5-bisphosphate (1-18:1, 2-16:1) [endoplasmic reticulum membrane] | several | - | - | -
r_3923: 1-phosphatidyl-1D-myo-inositol 4,5-bisphosphate (1-16:0, 2-18:1) transport, cell envelope-ER membrane | 1-phosphatidyl-1D-myo-inositol 4,5-bisphosphate (1-16:0, 2-18:1) [cell envelope] <-> 1-phosphatidyl-1D-myo-inositol 4,5-bisphosphate (1-16:0, 2-18:1) [endoplasmic reticulum membrane] | several | - | - | -
r_3924: 1-phosphatidyl-1D-myo-inositol 4,5-bisphosphate (1-16:1, 2-18:1) transport, cell envelope-ER membrane | 1-phosphatidyl-1D-myo-inositol 4,5-bisphosphate (1-16:1, 2-18:1) [cell envelope] <-> 1-phosphatidyl-1D-myo-inositol 4,5-bisphosphate (1-16:1, 2-18:1) [endoplasmic reticulum membrane] | several | - | - | -
r_3925: 1-phosphatidyl-1D-myo-inositol 4,5-bisphosphate (1-18:0, 2-18:1) transport, cell envelope-ER membrane | 1-phosphatidyl-1D-myo-inositol 4,5-bisphosphate (1-18:0, 2-18:1) [cell envelope] <-> 1-phosphatidyl-1D-myo-inositol 4,5-bisphosphate (1-18:0, 2-18:1) [endoplasmic reticulum membrane] | several | - | - | -
r_3926: 1-phosphatidyl-1D-myo-inositol 4,5-bisphosphate (1-18:1, 2-18:1) transport, cell envelope-ER membrane | 1-phosphatidyl-1D-myo-inositol 4,5-bisphosphate (1-18:1, 2-18:1) [cell envelope] <-> 1-phosphatidyl-1D-myo-inositol 4,5-bisphosphate (1-18:1, 2-18:1) [endoplasmic reticulum membrane] | several | - | - | -
r_3927: zymosteryl palmitoleate transport, ER membrane-cell envelope | zymosteryl palmitoleate [endoplasmic reticulum membrane] <-> zymosteryl palmitoleate [cell envelope] | several | - | - | -
r_3928: zymosteryl oleate transport, ER membrane-cell envelope | zymosteryl oleate [endoplasmic reticulum membrane] <-> zymosteryl oleate [cell envelope] | several | - | - | -

Genes: CDC50, DRS2, NEO1